One subsystem of AGORA2 Staphylococcus pasteuri SP1, a genome-scale metabolic model of Staphylococcus pasteuri SP1, version 2.01: 11 reactions and 13 genes.

1. adenylsuccinate lyase, EC 4.3.2.2
   N6-(1,2-Dicarboxyethyl)-AMP ⇌ AMP + Fumarate  (cytosol)
   Genes: g.208650.CDS.578 or g.208650.CDS.578

2. adenylosuccinate lyase, EC 4.3.2.2
   (S)-2-[5-Amino-1-(5-phospho-D-ribosyl)imidazole-4-carboxamido]succinate ⇌ 5-Amino-1-(5-Phospho-D-ribosyl)imidazole-4-carboxamide + Fumarate  (cytosol)
   Genes: g.208650.CDS.578 or g.208650.CDS.578

3. Phosphoribosylaminoimidazolecarboxamide Formyltransferase, EC 2.1.2.3
   10-Formyltetrahydrofolate + 5-Amino-1-(5-Phospho-D-ribosyl)imidazole-4-carboxamide ⇌ 5-Formamido-1-(5-phospho-D-ribosyl)imidazole-4-carboxamide + 5,6,7,8-Tetrahydrofolate  (cytosol)
   Genes: g.208650.CDS.2401 and g.208650.CDS.2401

4. IMP Cyclohydrolase, EC 2.1.2.3, 3.5.4.10
   Water + IMP ⇌ 5-Formamido-1-(5-phospho-D-ribosyl)imidazole-4-carboxamide  (cytosol)
   Genes: g.208650.CDS.2401 and g.208650.CDS.2401

5. Glutamine Phosphoribosyldiphosphate Amidotransferase, EC 2.4.2.14
   L-glutamine + Water + 5-Phospho-alpha-D-ribose 1-diphosphate → L-glutamate + Diphosphate + 5-Phospho-beta-D-ribosylamine  (cytosol)
   Genes: g.208650.CDS.2115 or g.208650.CDS.2265

6. phosphoribosylglycinamide synthetase, EC 6.3.4.13
   ATP + Glycine + 5-Phospho-beta-D-ribosylamine → ADP + N1-(5-Phospho-D-ribosyl)glycinamide + proton + hydrogenphosphate  (cytosol)
   Genes: g.208650.CDS.2211

7. phosphoribosylglycinamide formyltransferase, irreversible, EC 2.1.2.2
   10-Formyltetrahydrofolate + N1-(5-Phospho-D-ribosyl)glycinamide → N2-Formyl-N1-(5-phospho-D-ribosyl)glycinamide + proton + 5,6,7,8-Tetrahydrofolate  (cytosol)
   Genes: g.208650.CDS.1953 or g.208650.CDS.1953

8. Phosphoribosylformylglycinamidine Synthase, EC 6.3.5.3
   ATP + N2-Formyl-N1-(5-phospho-D-ribosyl)glycinamide + L-glutamine + Water → ADP + 2-(Formamido)-N1-(5-phospho-D-ribosyl)acetamidine + L-glutamate + proton + hydrogenphosphate  (cytosol)
   Genes: g.208650.CDS.2068 and g.208650.CDS.2206 and g.208650.CDS.1999

9. phosphoribosylaminoimidazole synthase, EC 6.3.3.1
   ATP + 2-(Formamido)-N1-(5-phospho-D-ribosyl)acetamidine → ADP + 5-amino-1-(5-phospho-D-ribosyl)imidazole + 2 proton + hydrogenphosphate  (cytosol)
   Genes: g.208650.CDS.2034 or g.208650.CDS.2034

10. Phosphoribosylaminoimidazole carboxylase, EC 4.1.1.21
   5-amino-1-(5-phospho-D-ribosyl)imidazole + ATP + Bicarbonate → 5-amino-1-(5-phospho-D-ribosyl)imidazole-4-carboxylate + ADP + proton + hydrogenphosphate  (cytosol)
   Genes: g.208650.CDS.2183 and g.208650.CDS.2127

11. phosphoribosylaminoimidazolesuccinocarboxamide synthase, EC 6.3.2.6
   5-amino-1-(5-phospho-D-ribosyl)imidazole-4-carboxylate + L-aspartate + ATP → (S)-2-[5-Amino-1-(5-phospho-D-ribosyl)imidazole-4-carboxamido]succinate + ADP + proton + hydrogenphosphate  (cytosol)
   Genes: g.208650.CDS.2191 or g.208650.CDS.2034

Genes: g.208650.CDS.578, g.208650.CDS.2401, g.208650.CDS.2183, g.208650.CDS.2127, g.208650.CDS.1953, g.208650.CDS.2115, g.208650.CDS.2265, g.208650.CDS.2211, g.208650.CDS.2034, g.208650.CDS.2191, g.208650.CDS.2068, g.208650.CDS.2206, g.208650.CDS.1999

Subsystem: Purine synthesis